Urea cycle in Escherichia coli TX1999
Subsystem of AGORA2 Escherichia coli TX1999, a genome-scale metabolic model of Escherichia coli TX1999, version 2.01. It holds 7 reactions and 11 genes.

1. N-acetylglutamate synthase (ACGS), EC 2.3.1.1
   Acetyl-CoA + L-glutamate => N-acetyl-L-glutamate(2-) + CoA + H+  (cytosol)
   Genes: 670903.3.3221_1.peg

2. Acetylornithine deacetylase, reversible (ACODAr), EC 3.5.1.14, 3.5.1.16
   N(2)-acetyl-L-ornithine + H2O <=> Acetate + Ornithine  (cytosol)
   Genes: 670903.3.1325_14.peg or 670903.3.1896_10.peg or 670903.3.3051_14.peg or 670903.3.3052_14.peg or 670903.3.3861.peg

3. ornithine carbamoyltransferase (OCBT), EC 2.1.3.3
   Carbamoyl phosphate + Ornithine <=> L-citrulline + H+ + phosphate  (cytosol)
   Genes: 670903.3.4928_21.peg

4. Ornithine Decarboxylase (ORNDC), EC 4.1.1.17
   H+ + Ornithine => CO2 + Putrescine  (cytosol)
   Genes: BC80_RS08255 or BC80_RS20210

5. Spermidine Synthase (SPMS), EC 2.5.1.16
   S-Adenosylmethioninamine + Putrescine => 5-Methylthioadenosine + H+ + Spermidine  (cytosol)
   Genes: BC80_RS22915

6. N-acetyl-g-glutamyl-phosphate reductase (AGPR), EC 1.2.1.38
   2-acetamido-5-oxopentanoate + NADP+ + phosphate <=> N-acetyl-L-gamma-glutamyl phosphate(3-) + H+ + NADPH  (cytosol)
   Genes: 670903.3.4573.peg

7. L-Glutamate 5-Semialdehyde Dehydratase (Spontaneous) (G5SADs)
   L-Glutamate 5-semialdehyde => 1-Pyrroline-5-carboxylate + H2O + H+  (cytosol)